One subsystem of 2576376.3 (emmamglass/Bacterial_Pathogens_GENRE_Database), a genome-scale metabolic model of Streptococcus sp. 1643: 17 reactions and 21 genes.
The model file names no subsystems; reactions are grouped by the subsystem or pathway that their identifiers have in BiGG, VMH, KEGG or MetaCyc, so a group may be only a fragment of its pathway.
Gene identifiers with a prefix, such as sor:SOR_0549, appear to be sequence matches in KEGG and can belong to other species.

1. N-Acetyl-D-glucosamine 6-phosphate 2-epimerase, EC 5.1.3.9
   N-Acetyl-D-glucosamine 6-phosphate ⇌ N-Acetylmannosamine 6-phosphate  (cytosol)
   Genes: sor:SOR_0549 or len:LEP3755_23670

2. CDP-4-dehydro-3,6-dideoxy-D-glucose:NAD+ 3-oxydoreductase, EC 1.17.1.1
   CDP-4-dehydro-3,6-dideoxy-D-glucose + H2O + NAD ⇌ CDP-4-dehydro-6-deoxy-D-glucose + NADH + H+  (cytosol)
   Genes: lfe:LAF_1034

3. CDP-4-dehydro-3,6-dideoxy-D-glucose:NADP+ 3-oxydoreductase, EC 1.17.1.1
   H2O + NADP + CDP-4-dehydro-3,6-dideoxy-D-glucose ⇌ NADPH + H+ + CDP-4-dehydro-6-deoxy-D-glucose  (cytosol)
   Genes: lfe:LAF_1034

4. chitobiose N-acetylglucosaminohydrolase, EC 3.2.1.52
   Chitobiose + H2O ⇌ 2 N-Acetyl-beta-D-glucosamine  (cytosol)
   Genes: koa:H3L93_07785 or sgw:D7D53_08765 or rmr:Rmar_0925 or fbe:FF125_09250 or stv:V470_09445

5. N-Acetylneuraminate pyruvate-lyase (N-acetyl-D-mannosamine-forming), EC 4.1.3.3
   5-acetamido-3,5-dideoxy-D-glycero-beta-D-galacto-non-2-ulopyranosonate ⇌ N-Acetyl-D-mannosamine + Pyruvate  (cytosol)
   Genes: std:SPPN_08165

6. N-Acetyl-D-glucosamine-6-phosphate amidohydrolase, EC 3.5.1.25
   H2O + N-Acetyl-D-glucosamine 6-phosphate ⇌ Acetate + D-Glucosamine phosphate  (cytosol)
   Genes: sor:SOR_0167

7. Chitin Amidohydrolase, EC 3.5.1.41
   Chitin + H2O ⇌ Chitosan + Acetate + H+  (cytosol)
   Genes: btk:BT9727_1808

8. D-Glucosamine-6-Phosphate Aminohydrolase (Ketol Isomerizing), EC 3.5.99.6
   H2O + D-Glucosamine phosphate ⇌ NH3 + 6-O-phosphonato-beta-D-fructofuranose  (cytosol)
   Genes: strn:SNAG_0674

9. Phosphoglucosamine Mutase, EC 5.4.2.10
   D-Glucosamine phosphate ⇌ D-Glucosamine1-phosphate  (cytosol)
   Genes: sor:SOR_0621

10. Glucosamine-1-Phosphate N-Acetyltransferase, EC 2.3.1.157
   D-Glucosamine1-phosphate + Acetyl-CoA → CoA + H+ + N-Acetyl-D-glucosamine1-phosphate  (cytosol)
   Genes: stv:V470_05160

11. Udp-N-Acetylglucosamine Diphosphorylase, EC 2.7.7.23
   N-Acetyl-D-glucosamine1-phosphate + UTP ⇌ PPi + UDP-N-acetylglucosamine  (cytosol)
   Genes: stv:V470_05160

12. Phosphoenolpyruvate:Udp-N-Acetyl-D-Glucosamine 1-Carboxyvinyl-Transferase, EC 2.5.1.7
   UDP-N-acetylglucosamine + Phosphoenolpyruvate → UDP-N-acetylglucosamine enolpyruvate + Phosphate  (cytosol)
   Genes: stv:V470_01220 or psim:KR76_13505 or stv:V470_05350

13. UDP-N-acetylmuramate:NADP+ oxidoreductase, EC 1.1.1.158, 1.3.1.98
   NADP + UDP-MurNAc ⇌ NADPH + H+ + UDP-N-acetylglucosamine enolpyruvate  (cytosol)
   Genes: sor:SOR_0738

14. UDP-N-acetylmuramate:NADP+ oxidoreductase, EC 1.1.1.158, 1.3.1.98
   UDP-MurNAc + NAD ⇌ NADH + H+ + UDP-N-acetylglucosamine enolpyruvate  (cytosol)
   Genes: sor:SOR_0738

15. Udp-N-Acetylglucosamine Hydro-Lyase (Inverting; Udp-2-Acetamido-2,6-Dideoxy-Beta-L-Arabino-Hexos-4-Ulose-Forming), EC 4.2.1.115
   UDP-N-acetylglucosamine → UDP-2-acetamido-2,6-dideoxy-beta-L-arabino-4-hexulose + H2O  (cytosol)
   Genes: gah:GAH_01467

16. UDP-N-acetyl-D-glucosamine 2-epimerase, EC 5.1.3.14
   UDP-N-acetylglucosamine ⇌ UDP-N-acetyl-D-mannosamine  (cytosol)
   Genes: stv:V470_02930

17. rxn07474, EC 2.6.1.87, 2.6.1.92
   UDP-L-Ara4O + L-Glutamate ⇌ UDP-L-Ara4N + 2-Oxoglutarate  (cytosol)
   Genes: ded:DHBDCA_p2675

Subsystem: Amino sugar and nucleotide sugar metabolism